Nitrogen metabolism in Francisella philomiragia subsp. philomiragia ATCC 25017
Subsystem of KBase model GCF_000019285.1, a genome-scale metabolic model of Francisella philomiragia subsp. philomiragia ATCC 25017. It holds 3 reactions and 2 genes.
The model file names no subsystems; reactions are grouped by the subsystem or pathway that their identifiers have in BiGG, VMH, KEGG or MetaCyc, so a group may be only a fragment of its pathway.

1. carbonate hydro-lyase (carbon-dioxide-forming), EC 4.2.1.1
   H+ + H2CO3 ⇌ H2O + CO2  (cytosol)
   Genes: FPHI_RS07920

2. nitric oxide, NAD(P)H2:oxygen oxidoreductase, EC 1.14.12.17
   NADH + 2 O2 + 2 NO ⇌ NAD + H+ + 2 Nitrate  (cytosol)
   Genes: FPHI_RS09360

3. nitric oxide, NADPH2:oxygen oxidoreductase, EC 1.14.12.17
   NADPH + 2 O2 + 2 NO ⇌ NADP + H+ + 2 Nitrate  (cytosol)
   Genes: FPHI_RS09360

Genes: FPHI_RS07920, FPHI_RS09360